bin_019 (David-Lee86/min-com-choc): L-phenylalanine biosynthesis I
Organism: an organism or community that the file does not name
3 reactions and 10 genes.

1. Chorismate pyruvatemutase
   chorismate => prephenate  (cytosol)
   Genes: (bin_019_contig28_76759_77919_-) or (bin_019_contig28_75580_76701_+)

2. Prephenate hydro-lyase (decarboxylating)
   H+ + prephenate => 3-phenyl-2-oxopropanoate + H2O + CO2  (cytosol)
   Genes: (bin_019_contig28_76759_77919_-) or (bin_019_contig15_754889_755674_-)

3. L-Phenylalanine:2-oxoglutarate aminotransferase
   L-phenylalanine + 2-oxoglutarate <=> 3-phenyl-2-oxopropanoate + L-glutamate  (cytosol)
   Genes: (bin_019_contig9_7181_8371_+) or (bin_019_contig12_82874_83611_+) or (bin_019_contig20_21889_23106_-) or (bin_019_contig26_41265_42476_+) or (bin_019_contig31_152663_153871_+) or (bin_019_contig31_371519_372724_-) or (bin_019_contig12_83608_84090_+)